Fatty acid elongation in Firmicutes bacterium CAG:552 (metagenomic species pangenome msp_1102)
Subsystem of Gut microbiome atlas model msp_1102, a genome-scale metabolic model of Firmicutes bacterium CAG:552 (metagenomic species pangenome msp_1102). It holds 6 reactions.
The model file names no subsystems; reactions are grouped by the subsystem or pathway that their identifiers have in BiGG, VMH, KEGG or MetaCyc, so a group may be only a fragment of its pathway.

1. (S)-3-Hydroxydodecanoyl-CoA hydro-lyase, EC 4.2.1.17, 4.2.1.74
   (S)-3-Hydroxydodecanoyl-CoA ⇌ H2O + (2E)-Dodecenoyl-CoA  (cytosol)

2. (S)-3-Hydroxyhexadecanoyl-CoA hydro-lyase, EC 4.2.1.17, 4.2.1.74
   (S)-3-Hydroxyhexadecanoyl-CoA ⇌ H2O + (2E)-Hexadecenoyl-CoA  (cytosol)

3. (S)-3-Hydroxytetradecanoyl-CoA hydro-lyase, EC 4.2.1.17, 4.2.1.74
   (S)-3-Hydroxytetradecanoyl-CoA ⇌ H2O + (2E)-Tetradecenoyl-CoA  (cytosol)

4. (S)-Hydroxydecanoyl-CoA hydro-lyase, EC 4.2.1.17, 4.2.1.74
   (S)-Hydroxydecanoyl-CoA ⇌ H2O + (2E)-Decenoyl-CoA  (cytosol)

5. (S)-Hydroxyoctanoyl-CoA hydro-lyase, EC 4.2.1.17, 4.2.1.74
   (S)-Hydroxyoctanoyl-CoA ⇌ H2O + (2E)-Octenoyl-CoA  (cytosol)

6. (S)-Hydroxyhexanoyl-CoA hydro-lyase, EC 4.2.1.17, 4.2.1.74
   (S)-Hydroxyhexanoyl-CoA ⇌ H2O + (2E)-Hexenoyl-CoA  (cytosol)